2702.335 (emmamglass/Gardnerella_Pangenome): Reactions with no subsystem
Organism: Gardnerella vaginalis
101 reactions and 58 genes.
Identifiers like gvg:HMPREF0421_20415 are KEGG genes, often of other species, which seem to stand in for this genome's matching genes.

1. L-serine:tRNASec ligase (AMP-forming) (rxn31730_c), EC 6.1.1.11
   L-Serine + tRNA(Sec) + ATP ⇌ PPi + AMP + L-Seryl-tRNA(Sec) + 2 ADP  (cytosol)
   Genes: gvg:HMPREF0421_20415

2. Pled (rxn26310_c), EC 2.7.7.65
   2 GTP ⇌ cdiGMP + 2 PPi + 2 H+  (cytosol)
   Genes: pcay:FRD00_28285 or mbu:Mbur_1899 or cpaf:C6V80_04745 or gba:J421_2715 or bmx:BMS_2753

3. tRNA uridine 5-carboxymethylaminomethyl modification (rxn14208_c)
   Glycine + 5-Formyltetrahydrofolate + AH2 + tRNA containing s2U ⇌ Tetrahydrofolate + A + tRNA containing cnm5s2U + H2O  (cytosol)
   Genes: drm:Dred_3324 or xph:XppCFBP6546_11865

4. Monocarboxylic acid amide amidohydrolase (rxn06522_c), EC 3.5.1.4
   Monocarboxylic acid amide + H2O ⇌ Carboxylic acid + NH3  (cytosol)
   Genes: vei:Veis_0353 or lagg:B0E33_10030

5. ATP:adenylylsulfate 3'-phosphotransferase (rxn03372_c), EC 2.7.1.25
   Adenylylselenate + ATP ⇌ 3'-Phosphoadenylylselenate + ADP + H+  (cytosol)
   Genes: gak:X907_0578 or azt:TSH58p_03810 or pmob:HG718_01310 or rpe:RPE_1761 or abq:ABAZ39_06030

6. N-Acetylmuramoyl-Ala amidohydrolase (rxn02875_c), EC 3.5.1.28
   N-Acetylmuramoyl-Ala + H2O ⇌ N-Acetyl-D-muramoate + L-Alanine  (cytosol)
   Genes: aur:HMPREF9243_1865 or cth:Cthe_0605 or lagl:BEN83_03485

7. Protein biosynthesis (protein_rxn)
   0.5 L-Alanine + 0.25 L-Arginine + 0.5 L-Asparagine + 0.5 L-Aspartate + 0.05 L-Cysteine + 0.25 L-Glutamine + 0.5 L-Glutamate + 0.5 Glycine + 0.05 L-Histidine + 0.5 L-Isoleucine + 0.5 L-Leucine + 0.5 L-Lysine + 0.25 L-Methionine + 0.5 L-Phenylalanine + 0.25 L-Proline + 0.5 L-Serine + 0.5 L-Threonine + 0.05 L-Tryptophan + 0.25 L-Tyrosine + 0.5 L-Valine + H2O + 20 ATP → Protein biosynthesis + 20 ADP + 20 Phosphate  (cytosol)

8. Biomass Reaction (biomass_GmNeg)
   0.4 Protein biosynthesis + 0.15 RNA transcription + 0.05 DNA replication + 0.05 Lipid + 0.2 Cofactor Pool + 20 H2O + 20 ATP → Biomass + 20 ADP + 20 Phosphate  (cytosol)

9. rxn45461_c
   ATP + L-Alanine + ACP ⇌ PPi + AMP  (cytosol)

10. Protein synthesis (B. subtilis) (rxn05296_c)
   0.4928 L-Glutamate + 0.7723 Glycine + 0.5051 L-Alanine + 0.6114 L-Lysine + 0.2801 L-Aspartate + 0.3653 L-Arginine + 0.4928 L-Glutamine + 0.4091 L-Serine + 0.2145 L-Methionine + 0.1028 L-Tryptophan + 0.3329 L-Phenylalanine + 0.2097 L-Tyrosine + 0.1073 L-Cysteine + 0.6555 L-Leucine + 0.1546 L-Histidine + 0.3041 L-Proline + 0.2801 L-Asparagine + 0.5807 L-Valine + 0.3526 L-Threonine + 0.5107 L-Isoleucine ⇌ Protein  (cytosol)

11. protein synthesis reaction (rxn12192_c)
   4.2 ATP + 0.05 L-Lysyl-tRNA + 0.13 L-Alanyl-tRNA + 0.07 L-Leucyl-tRNA + 0.03 L-Arginyl-tRNA + 0.04 Gln-tRNA(Gln) + 0.2 Glycyl-tRNA(Gly) + 0.02 L-Methionyl-tRNA + 0.04 L-Seryl-tRNA(Ser) + 0.08 L-Valyl-tRNA(Val) + 0.04 L-Prolyl-tRNA(Pro) + 0.02 L-Tyrosyl-tRNA(Tyr) + 0.04 L-Aspartyl-tRNA(Asp) + 0.04 L-Glutamyl-tRNA-Glu + 0.01 L-Histidyl-tRNA(His) + 0.05 L-Threonyl-tRNA(Thr) + 0.02 L-Cysteinyl-tRNA(Cys) + 0.05 L-Isoleucyl-tRNA(Ile) + 0.04 Asn-tRNA(Asn) + 0.02 L-Phenylalanyl-tRNA(Phe) + 0.01 L-Tryptophanyl-tRNA(Trp) ⇌ 0.04 tRNA(Asn) + 4.2 ADP + 4.2 Phosphate + 0.0988 Protein + 0.02 tRNA(Tyr) + 0.13 tRNA(Ala) + 0.03 tRNA(Arg) + 0.04 tRNA(Asp) + 0.02 tRNA(Cys) + 0.04 tRNA(Gln) + 0.04 tRNA-Glu + 0.2 tRNA(Gly) + 0.01 tRNA(His) + 0.05 tRNA(Ile) + 0.07 tRNA(Leu) + 0.05 tRNA(Lys) + 0.02 tRNA(Met) + 0.02 tRNA(Phe) + 0.04 tRNA(Pro) + 0.04 tRNA(Ser) + 0.05 tRNA(Thr) + 0.01 tRNA(Trp) + 0.08 tRNA(Val)  (cytosol)

12. rxn05787 (rxn05787_c)
   Protein ⇌ L-Glutamyl-tRNA-Glu  (cytosol)

13. L Glutamate Trna Glu Ligase Amp Forming (rxn31475_c)
   33 ATP + 26 L-Glutamate + 12 tRNA-Glu ⇌ 22 PPi + 43 AMP + 39 H+ + 6 L-Glutamyl-tRNA-Glu  (cytosol)

14. Glutamyl-tRNA synthetase, mitochondrial (rxn13032_c)
   ATP + L-Glutamate ⇌ PPi + AMP + L-Glutamyl-tRNA-Glu  (cytosol)

15. Os03g0599800 protein (rxn21936_c), EC 5.4.99.30
   UDP-L-arabinofuranose ⇌ UDP-L-arabinose  (cytosol)
   Genes: lacy:A4V08_23345 or gva:HMPREF0424_1179

16. 3'(2'),5'-BISPHOSPHATE-NUCLEOTIDASE-RXN (rxn32810_c), EC 3.1.3.7
   Adenosine 3-5-bisphosphate + H2O → Phosphate + AMP  (cytosol)
   Genes: gva:HMPREF0424_0442 or kst:KSMBR1_2007 or dal:Dalk_2742

17. Dolichyl-Diphosphooligosaccharide:Protein-L-Asparagine Oligopolysaccharidotransferase (rxn06620_c), EC 2.4.1.119, 2.4.99.18
   Protein asparagine + Oligosaccharide-PP-Dol ⇌ Glycoprotein with the oligosaccharide chain attached by N-glycosyl linkage to protein L-asparagine + Dolichyl diphosphate  (cytosol)
   Genes: ndv:NDEV_0103

18. L-lysine:[tRNA(Ile2)]-cytidine34 ligase (AMP-forming) (rxn16439_c), EC 6.3.4.19
   [tRNA(Ile2)]-cytidine34 + ATP + L-Lysine ⇌ [tRNA(Ile2)]-lysidine34 + H2O + PPi + AMP  (cytosol)
   Genes: gva:HMPREF0424_1134

19. Cyanoglycoside glucohydrolase (rxn32425_c), EC 3.2.1.21
   Cyanoglycoside + H2O ⇌ Cyanohydrin + D-Glucose  (cytosol)
   Genes: noa:BKM31_32915 or now:GBF35_11770

20. B-Galactosidase (rxn29965_c), EC 3.2.1.108, 3.2.1.23
   Galactose + D-Glucose → LACT + H2O  (cytosol)
   Genes: bbf:BBB_0459

21. (Deoxyribonucleotide)n:5'-phospho-(deoxyribonucleotide)m ligase (AMP-forming, NMN-forming) (rxn15043_c), EC 6.5.1.2
   DNA 5'-phosphate + NAD ⇌ Nicotinamide ribonucleotide + DNA + AMP  (cytosol)
   Genes: rum:CK1_05510 or gva:HMPREF0424_0781 or rmc:RMONA_03735

22. (Deoxyribonucleotide)n:5'-phospho-(deoxyribonucleotide)m ligase (AMP-forming) (rxn15042_c), EC 6.5.1.1
   DNA 5'-phosphate + ATP ⇌ PPi + AMP + DNA  (cytosol)
   Genes: pek:FFJ24_021275

23. Fructokinase (rxn33497_c), EC 2.7.1.1, 2.7.1.4
   ATP + D-Fructose ⇌ ADP + H+ + D-fructose-6-phosphate  (cytosol)
   Genes: gva:HMPREF0424_0462

24. ATP:N-acetyl-D-glucosamine 1-phosphotransferase (rxn15882_c), EC 2.7.1.162
   ATP + N-Acetyl-beta-D-glucosamine ⇌ 2-acetamido-2-deoxy-1-O-phosphonato-alpha-D-glucopyranose + ADP + H+  (cytosol)
   Genes: mro:MROS_1678

25. Atp R Mevalonate 5 Phosphotransferase (rxn31430_c)
   9 ATP + 2 Mevalonic acid → 9 5-phosphomevalonate + 9 ADP + 11 H+  (cytosol)
   Genes: gva:HMPREF0424_0312

26. O3-Acetyl-L-serine acetate-lyase (adding hydrogen sulfide) (rxn33241_c), EC 2.5.1.47, 2.5.1.49
   H2S2O3 + O-Acetyl-L-serine + trdrd ⇌ Acetate + H+ + Sulfite + L-Cysteine + trdox  (cytosol)
   Genes: gva:HMPREF0424_0640 or pfla:Pflav_073950 or gvg:HMPREF0421_21031

27. RXN-1408 (rxn33734_c)
   Acetate + indol → 2 H+ + Indoleacetate  (cytosol)

28. biotin synthase (ala-L producing) (rxn10089_c)
   Dethiobiotin + L-Cysteine → L-Alanine + 2 H+ + BIOT  (cytosol)

29. Cofactor Pool (cofactor_rxn)
   0.005 Na+ + 0.005 Fe2+ + 0.005 BIOT + 0.005 PAN + 0.005 Pyridoxol + 0.005 Folate + 0.005 Nicotinamide + 0.005 ABEE + 0.005 Riboflavin + 0.005 Thiamin + 0.005 Co2+ + 0.005 Mn2+ + 0.005 Mg + 0.005 Ca2+ + 0.005 K+ + 0.005 Cl- + 0.005 Acetyl-CoA + 0.0005 CoA + 0.0005 FAD + 0.005 NAD + 0.005 NADH + 0.005 NADP + 0.005 NADPH + 0.005 ATP + 0.005 ADP + 0.5 Phosphate + 0.005 PPi + 0.005 GTP + 0.005 GDP → Cofactor Pool  (cytosol)

30. biotin-synthase--ala-L-producing (rxn13428_c)
   2 S-Adenosyl-L-methionine + L-Cysteine + Dethiobiotin → L-Alanine + 2 L-Methionine + BIOT + 2 Deoxyadenosine  (cytosol)

31. Atp:L-Selenomethione S-Adenosyltransferase (rxn03264_c), EC 2.5.1.6
   Selenomethionine + H2O + ATP ⇌ Se-Adenosylselenomethionine + Phosphate + PPi + H+  (cytosol)
   Genes: gva:HMPREF0424_0913

32. biotin carboxylase (rxn34708_c), EC 6.3.4.14
   ATP + H2CO3 + Holo-[carboxylase] ⇌ Carboxybiotin-carboxyl-carrier protein + ADP + Phosphate + H+  (cytosol)
   Genes: gva:HMPREF0424_1199

33. 1,4-alpha-glucan branching enzyme / starch branching enzyme class II (SBE2-1) (rxn31229_c), EC 2.4.1.18
   2 Amylose ⇌ Starch  (cytosol)
   Genes: gva:HMPREF0424_0597

34. [matodextrin has been excluded, C unbalanced]beta-amylase (BMY1) / 1,4-alpha-D-glucan maltohydrolase (rxn34305_c), EC 3.2.1.2
   Starch + H2O ⇌ Maltose  (cytosol)
   Genes: gva:HMPREF0424_1294 or gva:HMPREF0424_0609 or hea:HL652_19300

35. Alpha-Amylase, Amy3, Putative / 1,4-Alpha-D-Glucan Glucanohydrolase, Putative (rxn31228_c), EC 3.2.1.1
   Starch ⇌ Dextrin  (cytosol)
   Genes: gva:HMPREF0424_1294 or gva:HMPREF0424_0609

36. Isomaltase (rxn34303_c), EC 3.2.1.10
   2 H2O + Dextrin ⇌ 2 ALPHA-D-GLUCOSE  (cytosol)
   Genes: gva:HMPREF0424_1332

37. R06199 (rxn15596_c), EC 3.2.1.10, 3.2.1.3
   H2O + Dextrin ⇌ ALPHA-D-GLUCOSE  (cytosol)
   Genes: gva:HMPREF0424_1332

38. ADP Glucose Pyrophosphorylase (rxn33894_c), EC 2.7.7.27
   50 ATP + 50 Glucose-1-phosphate ⇌ 50 ADP + 50 PPi + Starch  (cytosol)

39. acyl-ACP:1-acyl-sn-glycerol-3-phosphate 2-O-acyltransferase (rxn14402_c), EC 2.3.1.51
   Acyl-[acyl-carrier protein] + 1-Acyl-sn-glycerol 3-phosphate ⇌ ACP + 1,2-diacyl-sn-glycerol 3-phosphate  (cytosol)
   Genes: aey:CDG81_06980 or gva:HMPREF0424_0688

40. glycoprotein-phosphatidylinositol phosphatidohydrolase (rxn07123_c), EC 3.1.4.50
   H2O ⇌ 1,2-diacyl-sn-glycerol 3-phosphate  (cytosol)

41. rxn45246_c
   6 NADPH + 9 H+ + strcoa + 3 D-methylmalonyl-CoA + ACP ⇌ 3 H2O + 6 NADP + 4 CoA + 3 CO2  (cytosol)

42. rxn45209_c
   ATP + ocdca + ACP ⇌ PPi + AMP  (cytosol)

43. (S)-2-Aceto-2-hydroxybutanoate pyruvate-lyase (carboxylating) (rxn31792_c), EC 2.2.1.6
   2-Oxobutyrate + 2-Hydroxyethyl-ThPP ⇌ 2-Aceto-2-hydroxybutanoate + TPP  (cytosol)
   Genes: gva:HMPREF0424_1043

44. (S)-2-Acetolactate pyruvate-lyase (carboxylating) (rxn34626_c), EC 2.2.1.6
   2-Hydroxyethyl-ThPP + Pyruvate ⇌ (2S)-2-hydroxy-2-methyl-3-oxobutanoate + TPP  (cytosol)
   Genes: gva:HMPREF0424_1043

45. 2-Acetolactate pyruvate-lyase (carboxylating) (rxn33391_c), EC 2.2.1.6
   Pyruvate + 2-Hydroxyethyl-ThPP ⇌ TPP + ALCTT  (cytosol)
   Genes: gva:HMPREF0424_1043

46. 2-Acetolactate methylmutase (rxn02187_c), EC 5.4.99.3
   ALCTT ⇌ 2-Oxo-3-hydroxyisovalerate  (cytosol)

47. Glucose 6-Phosphate Dehydrogenase (G6P-A) (rxn35355_c), EC 1.1.1.49
   NADP + 6-O-phosphonato-alpha-D-glucopyranose ⇌ NADPH + H+ + 6-phospho-D-glucono-1-5-lactone  (cytosol)
   Genes: gva:HMPREF0424_0185

48. R05617_c (rxn31476_c)
   14 Farnesylfarnesylgeraniol + 37 1-4-Dihydroxy-2-naphthoate ⇌ 47 2dmmq7 + 27 CO2 + 14 PPi + 135 H+  (cytosol)
   Genes: gva:HMPREF0424_0615

49. tRNA-guanine:queuine tRNA-ribosyltransferase (rxn06485_c), EC 2.4.2.29
   Base Q + tRNA guanine ⇌ tRNA queuine + Guanine  (cytosol)
   Genes: gva:HMPREF0424_1343

50. CTP,CTP,ATP:tRNA cytidylyl,cytidylyl,adenylyltransferase (rxn16219_c), EC 2.7.7.72
   tRNA precursor + ATP + 2 CTP ⇌ tRNA with a 3' CCA end + 3 PPi  (cytosol)
   Genes: chu:CHU_2535

51. ATP:tRNA adenylyltransferase (rxn16223_c), EC 2.7.7.72
   tRNA with a 3' CC + ATP ⇌ PPi + H+ + tRNA with a 3' CCA end  (cytosol)
   Genes: chu:CHU_2535

52. CTP:tRNA cytidylyltransferase (rxn16220_c), EC 2.7.7.72
   CTP + tRNA precursor ⇌ tRNA with a 3' cytidine + PPi  (cytosol)
   Genes: chu:CHU_2535

53. CTP:tRNA cytidylyltransferase (rxn16221_c), EC 2.7.7.72
   CTP + tRNA with a 3' cytidine ⇌ tRNA with a 3' CC + PPi + H+  (cytosol)
   Genes: chu:CHU_2535

54. dTDPglucose 4-epimerase (rxn32605_c), EC 5.1.3.2
   dTDPglucose ⇌ dTDP-galactose  (cytosol)
   Genes: gva:HMPREF0424_1119

55. Phosphatidylserine Synthase, Yeast-Specific (rxn05281_c)
   L-Serine + 0.01 CDP-diacylglycerol ⇌ CMP + H+ + 0.01 ps_BS  (cytosol)

56. CDP diacylglycerol inositon 3-phosphatidyltransferase (rxn10737_c)
   L-Inositol + CDP-1,2-dihexadecanoylglycerol ⇌ 1-Phosphatidyl-myo-inositol + CMP + H+  (cytosol)

57. phospholipase C (rxn10633_c)
   H2O + 1-Phosphatidyl-myo-inositol ⇌ 1,2-Diacyl-sn-glycerol dihexadecanoyl + H+ + Inositol 1-phosphate  (cytosol)

58. palmitoyl-UDP-glucosyltransferase (monoglucosyl) (rxn10280_c)
   UDP-glucose + 1,2-Diacyl-sn-glycerol dihexadecanoyl ⇌ UDP + Monoglucosyl-1,2 dipalmitoylglycerol  (cytosol)

59. Lipid composition (lipid_rxn)
   0.005 Phosphatidylglycerophosphate ditetradecanoyl + 0.005 Phosphatidylglycerol dioctadecanoyl + 0.005 Diglucosyl-1,2 dipalmitoylglycerol + 0.005 Diglucosyl-1,2 dimyristoylglycerol + 0.005 Monoglucosyl-1,2 dipalmitoylglycerol + 0.005 Monoglucosyl-1,2 dimyristoylglycerol + 0.005 Phosphatidylglycerophosphate dihexadecanoyl → Lipid  (cytosol)

60. palmitoyl-UDP-glucosyltransferase (diglucosyl) (rxn10271_c)
   UDP-glucose + Monoglucosyl-1,2 dipalmitoylglycerol ⇌ UDP + Diglucosyl-1,2 dipalmitoylglycerol  (cytosol)

61. Dihydroxy-acid dehydratase, mitochondrial (rxn13007_c)
   3-Methyl-2-oxobutanoate → 2-Oxo-3-hydroxyisovalerate  (cytosol)

62. acyl-CoA:malonyl-CoA C-acyltransferase (decarboxylating, oxoacyl- (rxn05017_c), EC 2.3.1.161
   Dihydromonacolin L → 11 NADPH + S-Adenosyl-L-methionine + Acetyl-CoA + 10 H+ + 8 Malonyl-CoA  (cytosol)

63. S-Adenosyl-L-methionine:tRNA (guanine-N1-)-methyltransferase (rxn11548_c)
   tRNA guanine + S-Adenosyl-L-methionine ⇌ tRNA containing N1-methylguanine + S-Adenosyl-homocysteine + H+  (cytosol)
   Genes: gva:HMPREF0424_0323

64. S-adenosyl-L-methionine:rRNA (guanine-N2-)-methyltransferase (rxn07214_c), EC 2.1.1.171, 2.1.1.172, 2.1.1.173
   rRNA + S-Adenosyl-L-methionine ⇌ rRNA containing N2-methylguanine + S-Adenosyl-homocysteine  (cytosol)
   Genes: gva:HMPREF0424_0321 or lxy:O159_26620 or gva:HMPREF0424_0582 or dsf:UWK_00711

65. Glycine/Sarcosine/Dimethylglycine N-Methyltransferase (rxn23650_c), EC 2.1.1.162
   3 S-Adenosyl-L-methionine + Glycine ⇌ BET + 3 S-Adenosyl-homocysteine + 3 H+  (cytosol)

66. fatty acid oxidation (double bonds on even num. carbon), peroxisomal (rxn09472_c)
   Tetradecenoyl-CoA + 6 H2O + 6 NAD + NADPH + 6 O2 + 6 CoA ⇌ 6 NADH + NADP + 7 Acetyl-CoA + 6 H2O2 + 6 H+  (cytosol)

67. Fatty acid oxidation (tetradecanoate) (rxn10105_c)
   6 FADH2 + 6 NADH + PPi + AMP + 7 Acetyl-CoA + 7 H+ → Myristic acid + 6 H2O + ATP + 6 NAD + 7 CoA + 6 FAD  (cytosol)

68. Phospholipase A2 (phosphatidate, n-C14:0) (periplasm) (rxn09145_c), EC 3.1.1.4
   1,2-ditetradecanoyl-sn-glycerol 3-phosphate + H2O ⇌ 1-tetradecanoyl-sn-glycerol 3-phosphate + 2 H+ + Myristic acid  (cytosol)

69. Lysophospholipase L1 (2-acylglycerophosphotidate, n-C14:0) (periplasm) (rxn08797_c), EC 3.1.1.5
   H2O + 1-tetradecanoyl-sn-glycerol 3-phosphate ⇌ H+ + Glycerol-3-phosphate + Myristic acid  (cytosol)

70. Phosphatidylglycerol synthase (n-C16:0) (rxn09111_c), EC 2.7.8.5
   CDP-1,2-dihexadecanoylglycerol + Glycerol-3-phosphate ⇌ Phosphatidylglycerophosphate dihexadecanoyl + CMP  (cytosol)

71. Phosphatidylglycerol synthase (n-C14:0) (rxn09109_c), EC 2.7.8.5
   CDP-1,2-ditetradecanoylglycerol + Glycerol-3-phosphate ⇌ CMP + Phosphatidylglycerophosphate ditetradecanoyl  (cytosol)

72. myristoyl-glycerol-3-phosphate O-acyltransferase (rxn10203_c), EC 2.3.1.15
   Glycerol-3-phosphate + Myristoyl-CoA ⇌ CoA + 1-tetradecanoyl-sn-glycerol 3-phosphate  (cytosol)

73. Fatty acid oxidation (octadecanoate:ubiquinone) (rxn13699_c)
   ocdca + 8 Ubiquinone-8 + 8 H2O + ATP + 8 NAD + 9 CoA ⇌ 8 NADH + PPi + AMP + 9 Acetyl-CoA + 9 H+ + 8 Ubiquinol-8  (cytosol)

74. B-Ketoacyl Synthetase (Octadecanoate) (rxn10029_c)
   16 NADPH + Acetyl-CoA + 23 H+ + 8 Malonyl-CoA → 7 H2O + 16 NADP + 9 CoA + 8 CO2 + ocdca  (cytosol)

75. Phospholipase A1 (phosphatidylglycerol, n-C18:0) (periplasm) (rxn09142_c), EC 3.1.1.32
   H2O + Phosphatidylglycerol dioctadecanoyl ⇌ 2-Acyl-sn-glycero-3-phosphoglycerol octadecanoyl + H+ + ocdca  (cytosol)

76. Lysophospholipase L2 (2-acylglycerophosphoglycerol, n-C18:0) (rxn08850_c), EC 3.1.1.5
   H2O + 2-Acyl-sn-glycero-3-phosphoglycerol octadecanoyl ⇌ H+ + ocdca + Glycerophosphoglycerol  (cytosol)

77. rxn11308 (rxn11308_c)
   ATP + 9 NAD + 9 CoA + 9 FAD + ocdca → 9 NADH + PPi + AMP + 9 Acetyl-CoA + 9 H+ + 9 FADH2  (cytosol)

78. b-ketoacyl synthetase (n-C14:0) (rxn05744_c)
   12 NADPH + Acetyl-CoA + 17 H+ + 6 Malonyl-CoA → 5 H2O + 12 NADP + 7 CoA + 6 CO2 + Myristic acid  (cytosol)

79. rxn04343 (rxn04343_c)
   Isobutyryl-CoA + 5 Methylmalonyl-CoA + 7 Malonyl-CoA ⇌ 6,8a-Seco-6,8a-deoxy-5-oxoavermectin ''2b'' aglycone + 13 CoA + 12 CO2  (cytosol)

80. Myristicoyl-CoA desaturase (n-C14:0CoA -> n-C14:1CoA) (rxn09460_c)
   Myristoyl-CoA + NADPH + O2 + 2 H+ ⇌ 2 H2O + NADP + Tetradecenoyl-CoA  (cytosol)

81. Urea Amidohydrolase (rxn31388_c)
   2 H2O + 2 Urea → 2 CO2 + 3 NH3  (cytosol)

82. DNA replication (dna_rxn)
   dATP + 0.5 dCTP + TTP + 0.5 dGTP + 4 ATP + H2O → DNA replication + 4 ADP + 4 Phosphate + PPi  (cytosol)

83. L Glutamate Ferredoxin Oxidoreductase Transaminating (rxn31383_c)
   10 2-Oxoglutarate + 10 L-Glutamine + 20 H+ + 7 Reducedferredoxin ⇌ 20 L-Glutamate + 7 Oxidizedferredoxin  (cytosol)

84. rxn06999 (rxn06999_c), EC 2.7.-.-
   Phosphatidylethanolamine ⇌ 1,2-Diacyl-sn-glycerol  (cytosol)

85. Pyridoxal 5'-Phosphate Synthase (Glutamine Hydrolyzing) (rxn23024_c), EC 4.3.3.6
   NH3 + ribose-5-phosphate + Glyceraldehyde3-phosphate → 4 H2O + Phosphate + Pyridoxal phosphate + H+  (cytosol)

86. Lysdh (rxn20059_c), EC 1.4.1.18
   NAD + L-Lysine → NADH + NH3 + 2 H+ + delta1-Piperideine-6-L-carboxylate  (cytosol)

87. dihydrodipicolinate reductase (rxn11223_c)
   delta1-Piperideine-6-L-carboxylate + NADP → Dihydrodipicolinate + NADPH + H+  (cytosol)

88. DIHYDRODIPICSYN-RXN (rxn30653_c)
   Dihydrodipicolinate → Pyruvate + L-Aspartate4-semialdehyde  (cytosol)

89. myristoyl-UDP-glucosyltransferase (monoglucosyl) (rxn10281_c)
   1,2-Diacyl-sn-glycerol ditetradecanoyl + UDP-glucose ⇌ UDP + Monoglucosyl-1,2 dimyristoylglycerol  (cytosol)

90. myristoyl-UDP-glucosyltransferase (diglucosyl) (rxn10272_c)
   UDP-glucose + Monoglucosyl-1,2 dimyristoylglycerol ⇌ UDP + Diglucosyl-1,2 dimyristoylglycerol  (cytosol)

91. CDP-Diacylglycerol pyrophostatase (n-C14:0) (rxn08200_c), EC 3.6.1.26
   CDP-1,2-ditetradecanoylglycerol + H2O ⇌ CMP + H+ + 1,2-ditetradecanoyl-sn-glycerol 3-phosphate  (cytosol)

92. diacylglycerol kinase (n-C14:0) (rxn08295_c), EC 2.7.1.107
   ATP + 1,2-Diacyl-sn-glycerol ditetradecanoyl ⇌ ADP + 1,2-ditetradecanoyl-sn-glycerol 3-phosphate  (cytosol)

93. Hydrogen selenide:NADP+ oxidoreductase (rxn06418_c), EC 1.8.1.2
   3 H2O + 3 NADPH + Selenide ⇌ 3 NADP + 10 H+ + Selenite  (cytosol)

94. RNA transcription (rna_rxn)
   0.5 CTP + 0.5 UTP + 2 ATP + 0.5 GTP + H2O → RNA transcription + 2 ADP + 2 Phosphate + PPi  (cytosol)

95. Glycerophosphodiester phosphodiesterase GDE1 (rxn30131_c)
   H2O → Glycerol-3-phosphate + Choline  (cytosol)

96. choline oxidase (rxn11744_c), EC 1.1.3.17
   Choline + H2O + 2 O2 → 2 H2O2 + H+ + BET  (cytosol)

97. rxn06477 (rxn06477_c)
   Cycloartenol ⇌ Zymosterol  (cytosol)

98. rxn03190 (rxn03190_c), EC 1.1.1.170, 1.1.1.270, 1.14.13.72
   Zymosterol + 2 CO2 → 6 NADPH + 6 O2 + 6 H+  (cytosol)

99. rxn04320 (rxn04320_c)
   Narbonolide + CoA + CO2 → Malonyl-CoA + Propionyl-CoA + Methylmalonyl-CoA  (cytosol)

100. rxn41785_c, EC 1.17.1.11
   NAD + 2 Formate + 2 Oxidized-ferredoxins ⇌ NADH + 2 CO2 + H+ + 2 Reduced-ferredoxins  (cytosol)

101. rxn41598_c, EC 1.18.6.2
   40 H2O + 40 ATP + N2 + 12 Reduced-ferredoxins ⇌ 40 ADP + 40 Phosphate + 2 NH3 + 26 H+ + 3 H2 + 12 Oxidized-ferredoxins  (cytosol)

Genes: gvg:HMPREF0421_20415, gva:HMPREF0424_1294, gva:HMPREF0424_0609, hea:HL652_19300, pcay:FRD00_28285, mbu:Mbur_1899, cpaf:C6V80_04745, gba:J421_2715, bmx:BMS_2753, drm:Dred_3324, xph:XppCFBP6546_11865, vei:Veis_0353, lagg:B0E33_10030, gak:X907_0578, azt:TSH58p_03810, pmob:HG718_01310, rpe:RPE_1761, abq:ABAZ39_06030, aur:HMPREF9243_1865, cth:Cthe_0605, lagl:BEN83_03485, lacy:A4V08_23345, gva:HMPREF0424_1179, gva:HMPREF0424_0442, kst:KSMBR1_2007, dal:Dalk_2742, ndv:NDEV_0103, gva:HMPREF0424_1134, noa:BKM31_32915, now:GBF35_11770, rum:CK1_05510, gva:HMPREF0424_0781, rmc:RMONA_03735, gva:HMPREF0424_0462, mro:MROS_1678, gva:HMPREF0424_0323, gva:HMPREF0424_0312, gva:HMPREF0424_0640, pfla:Pflav_073950, gvg:HMPREF0421_21031, gva:HMPREF0424_0913, gva:HMPREF0424_0321, lxy:O159_26620, gva:HMPREF0424_0582, dsf:UWK_00711, gva:HMPREF0424_1199, gva:HMPREF0424_1332, gva:HMPREF0424_0597, bbf:BBB_0459, aey:CDG81_06980, gva:HMPREF0424_0688, gva:HMPREF0424_1043, gva:HMPREF0424_0185, gva:HMPREF0424_0615, pek:FFJ24_021275, gva:HMPREF0424_1343, chu:CHU_2535, gva:HMPREF0424_1119